Dioxin degradation in Streptococcus gallolyticus (strain ATCC 43143 / F-1867)
Subsystem of Path2Models BMID000000142072, a genome-scale metabolic model of Streptococcus gallolyticus (strain ATCC 43143 / F-1867). It holds 2 reactions and 2 genes.
The model assigns no subsystems; reactions are grouped by the KEGG pathway of their KEGG reaction, so a group may be only a fragment of its pathway. Arrows are two-way because the pipeline did not curate directions.

1. acetaldehyde:NAD+ oxidoreductase (CoA-acetylating), EC 1.2.1.10
   H(+) + NADH(2-) + acetyl-CoA(4-) <-> CoA + acetaldehyde + NAD(+)  (intracellular)
   Genes: SGGB_0262

2. R03966, EC 5.3.2.-, 5.3.2.6
   (3E)-2-oxohex-3-enedioate <-> (3E)-2-oxohex-3-enedioate  (intracellular)
   Genes: SGGB_1022

Genes: SGGB_1022, SGGB_0262